Steroid degradation in Haemophilus somnus (strain 2336)
Subsystem of Path2Models BMID000000141203, a genome-scale metabolic model of Haemophilus somnus (strain 2336). It holds 6 reactions.
The model assigns no subsystems; reactions are grouped by the KEGG pathway of their KEGG reaction, so a group may be only a fragment of its pathway. Arrows are two-way because the pipeline did not curate directions.

reaction | equation | compartment | EC | gene rule | PMID
4,5:9,10-diseco-3-hydroxy-5,9,17-trioxoandrosta-1(10),2-diene-4-oate hydrolase ( (2Z,4Z)-2-hydroxyhexa-2,4-dienoate-forming) | H2O + 3-Hydroxy-5,9,17-trioxo-4,5:9,10-disecoandrosta-1(10),2-dien-4-oate <=> H(+) + 2-Hydroxy-cis-hex-2,4-dienoate + 9,17-dioxo-1,2,3,4,10,19-hexanorandrostan-5-oate | intracellular | 3.7.1.17 | - | -
3,4-Dihydroxy-9,10-secoandrosta-1,3,5(10)-triene-9,17-dione:oxygen 4,5-oxidoreductase (decyclizing) | H(+) + 3-Hydroxy-5,9,17-trioxo-4,5:9,10-disecoandrosta-1(10),2-dien-4-oate <=> 3,4-dihydroxy-9,10-secoandrosta-1,3,5(10)-triene-9,17-dione + dioxygen | intracellular | 1.13.11.25 | - | -
3-hydroxy-9,10-secoandrosta-1,3,5(10)-triene-9,17-dione,FMNH2:oxygen oxidoreductase | H(+) + H2O + 3,4-dihydroxy-9,10-secoandrosta-1,3,5(10)-triene-9,17-dione + flavin mononucleotide <=> FMNH2 + dioxygen + 3-hydroxy-9,10-secoandrosta-1,3,5(10)-triene-9,17-dione | intracellular | 1.14.14.12 | - | -
R09885 | 3-hydroxy-9,10-secoandrosta-1,3,5(10)-triene-9,17-dione <=> 9alpha-hydroxyandrosta-1,4-diene-3,17-dione | intracellular | - | - | -
androsta-1,4-diene-3,17-dione,NADH:oxygen oxidoreductase (9alpha-hydroxylating) | H2O + 9alpha-hydroxyandrosta-1,4-diene-3,17-dione + NAD(+) <=> H(+) + NADH(2-) + androsta-1,4-diene-3,17-dione + dioxygen | intracellular | 1.14.13.142 | - | -
androstenedione:acceptor Delta1-oxidoreductase | androstenedione + an oxidized electron acceptor <=> AH2 + androsta-1,4-diene-3,17-dione | intracellular | 1.3.99.4 | - | -